# Streptomycin biosynthesis - Klebsiella pneumoniae subsp. pneumoniae HS11286
KEGG pathway kpm00521
Organism: Klebsiella pneumoniae subsp. pneumoniae HS11286 (Prokaryotes > Bacteria > Enterobacteria > Klebsiella)
The steps and any description are KEGG's general ones. This genome's genes are matched to them by orthology.
Class: Metabolism > Biosynthesis of other secondary metabolites

## dTDP-L-Rha biosynthesis, Glc-1P => dTDP-L-Rha (module M00793, complete in this genome)
(1) D-Glucose 1-phosphate => dTDP-glucose. dTTP + D-Glucose 1-phosphate <=> Diphosphate + dTDP-glucose (R02328, EC 2.7.7.24). Catalysed by glucose-1-phosphate thymidylyltransferase: KPHS_01360, KPHS_35570.
(2) dTDP-glucose => dTDP-4-oxo-6-deoxy-D-glucose. dTDP-glucose <=> dTDP-4-oxo-6-deoxy-D-glucose + H2O (R06513, EC 4.2.1.46). Catalysed by dTDP-glucose 4,6-dehydratase: KPHS_01350, KPHS_35580.
(3) dTDP-4-oxo-6-deoxy-D-glucose <=> dTDP-4-dehydro-beta-L-rhamnose (R06514, EC 5.1.3.13). Catalysed by dTDP-4-dehydrorhamnose 3,5-epimerase: KPHS_35550.
(4) dTDP-4-dehydro-beta-L-rhamnose => dTDP-L-rhamnose. dTDP-L-rhamnose + NADP+ <=> dTDP-4-dehydro-beta-L-rhamnose + NADPH + H+ (R02777, EC 1.1.1.133). Catalysed by dTDP-4-dehydrorhamnose reductase: KPHS_35560.

## Further reactions
D-Glucose 1-phosphate <=> D-Glucose 6-phosphate (R08639, EC 5.4.2.2). Catalysed by phosphoglucomutase: KPHS_15440.
1D-myo-Inositol 3-phosphate => myo-Inositol. 1D-myo-Inositol 3-phosphate + H2O <=> myo-Inositol + Orthophosphate (R01187, EC 3.1.3.25). Catalysed by myo-inositol-1(or 4)-monophosphatase: KPHS_02930, KPHS_14670, KPHS_39360.
myo-Inositol => 2,4,6/3,5-Pentahydroxycyclohexanone. myo-Inositol + NAD+ <=> 2,4,6/3,5-Pentahydroxycyclohexanone + NADH + H+ (R01183, EC 1.1.1.18). Catalysed by myo-inositol 2-dehydrogenase / D-chiro-inositol 1-dehydrogenase: KPHS_05290, KPHS_13160.
D-Glucose => D-Glucose 6-phosphate. ATP + D-Glucose <=> ADP + D-Glucose 6-phosphate (R00299, EC 2.7.1.2). Catalysed by glucokinase: KPHS_38100.

## Modules complete in this genome
dTDP-L-Rha biosynthesis, Glc-1P => dTDP-L-Rha (M00793)
